Taurine and hypotaurine metabolism in an organism or community that the file does not name
Subsystem of Cupriavidus_1 (cgj-tang/MAMBO_MCMC_run), a genome-scale metabolic model of an organism or community that the file does not name. It holds 3 reactions and 11 genes.
The model file names no subsystems; reactions are grouped by the subsystem or pathway that their identifiers have in BiGG, VMH, KEGG or MetaCyc, so a group may be only a fragment of its pathway.

1. ATP:acetate phosphotransferase, EC 2.7.2.1, 2.7.2.15
   ATP + Acetate + H+ <=> ADP + Acetylphosphate  (cytosol_0)
   Genes: (kb|g.1152.peg.913) or (kb|g.1152.peg.5561)

2. Acetyl-CoA:orthophosphate acetyltransferase, EC 2.3.1.8
   Phosphate + Acetyl-CoA + H+ <=> CoA + Acetylphosphate  (cytosol_0)
   Genes: (kb|g.1152.peg.5719) or (kb|g.1152.peg.5581)

3. Taurine, 2-oxoglutarate:O2 oxidoreductase (sulfite-forming), EC 1.14.11.17
   O2 + 2-Oxoglutarate + Taurine => CO2 + Succinate + Sulfite + Aminoacetaldehyde  (cytosol_0)
   Genes: (kb|g.1152.peg.6146) or (kb|g.1152.peg.3111) or (kb|g.1152.peg.3077) or (kb|g.1152.peg.442) or (kb|g.1152.peg.5473) or (kb|g.1152.peg.3488) or (kb|g.1152.peg.5766)

Genes: kb|g.1152.peg.913, kb|g.1152.peg.5561, kb|g.1152.peg.6146, kb|g.1152.peg.3111, kb|g.1152.peg.3077, kb|g.1152.peg.442, kb|g.1152.peg.5473, kb|g.1152.peg.3488, kb|g.1152.peg.5766, kb|g.1152.peg.5719, kb|g.1152.peg.5581